# Nucleotide metabolism - Orrella daihaiensis
KEGG pathway odh01232
Organism: Orrella daihaiensis (Prokaryotes > Bacteria > Betaproteobacteria > Orrella)
Projected from a reference pathway through KEGG orthologs, so not all of it need apply to this organism.
Only part of this genome's gene assignments is listed here.
Class: Pathway map

Deoxyribonucleotide biosynthesis, ADP/GDP/CDP/UDP => dATP/dGTP/dCTP/dUTP (module M00053, complete in this genome)
1) ADP => dADP. dADP + Thioredoxin disulfide + H2O <=> Thioredoxin + ADP (R02017, EC 1.17.4.1). Catalysed by ribonucleoside-diphosphate reductase alpha chain: DHf2319_09485, DHf2319_12130; ribonucleoside-diphosphate reductase beta chain: DHf2319_12135.
2) dADP <=> dATP. ATP + dADP <=> ADP + dATP (R01137, EC 2.7.4.6). Catalysed by nucleoside-diphosphate kinase: ndk (DHf2319_05005).
3) New starting compound: GDP => dGDP. dGDP + Thioredoxin disulfide + H2O <=> GDP + Thioredoxin (R02019, EC 1.17.4.1). Catalysed by ribonucleoside-diphosphate reductase alpha chain: DHf2319_09485, DHf2319_12130; ribonucleoside-diphosphate reductase beta chain: DHf2319_12135.
4) dGDP <=> dGTP. ATP + dGDP <=> ADP + dGTP (R01857, EC 2.7.4.6). Catalysed by nucleoside-diphosphate kinase: ndk.
5) New starting compound: CDP => dCDP. dCDP + Thioredoxin disulfide + H2O <=> Thioredoxin + CDP (R02024, EC 1.17.4.1). Catalysed by ribonucleoside-diphosphate reductase alpha chain: DHf2319_09485, DHf2319_12130; ribonucleoside-diphosphate reductase beta chain: DHf2319_12135.
6) dCDP <=> dCTP. ATP + dCDP <=> ADP + dCTP (R02326, EC 2.7.4.6). Catalysed by nucleoside-diphosphate kinase: ndk.
7) New starting compound: UDP <=> dUDP. dUDP + Thioredoxin disulfide + H2O <=> Thioredoxin + UDP (R02018, EC 1.17.4.1). Catalysed by ribonucleoside-diphosphate reductase alpha chain: DHf2319_09485, DHf2319_12130; ribonucleoside-diphosphate reductase beta chain: DHf2319_12135.
8) dUDP <=> dUTP. ATP + dUDP <=> ADP + dUTP (R02331, EC 2.7.4.6). Catalysed by nucleoside-diphosphate kinase: ndk.

Pyrimidine deoxyribonucleotide biosynthesis, UDP => dTTP (module M00938, complete in this genome)
1) UDP <=> dUDP. Reaction R02018 (DHf2319_09485, DHf2319_12130, DHf2319_12135), as in step 7 of module M00053.
2) dUDP <=> dUTP. Reaction R02331 (ndk), as in step 8 of module M00053.
3) dUTP => dUMP. dUTP + H2O <=> dUMP + Diphosphate (R02100, EC 3.6.1.23). Catalysed by dUTP diphosphatase: dut (DHf2319_07015).
4) dUMP => dTMP. dUMP + 5,10-Methylenetetrahydrofolate <=> Dihydrofolate + dTMP (R02101, EC 2.1.1.45). Catalysed by thymidylate synthase: DHf2319_02250.
5) dTMP => dTDP. ATP + dTMP <=> ADP + dTDP (R02094, EC 2.7.4.9). Catalysed by dTMP kinase: DHf2319_07560.
6) dTDP <=> dTTP. ATP + dTDP <=> ADP + dTTP (R02093, EC 2.7.4.6). Catalysed by nucleoside-diphosphate kinase: ndk.

Guanine ribonucleotide biosynthesis, IMP => GDP,GTP (module M00050, complete in this genome)
1) IMP => Xanthosine 5'-phosphate. IMP + NAD+ + H2O <=> Xanthosine 5'-phosphate + NADH + H+ (R01130, EC 1.1.1.205). Catalysed by IMP dehydrogenase: guaB (DHf2319_06490).
2) Xanthosine 5'-phosphate => GMP. ATP + Xanthosine 5'-phosphate + Ammonia <=> AMP + Diphosphate + GMP (R01230, EC 6.3.5.2). Catalysed by GMP synthase (glutamine-hydrolysing): guaA (DHf2319_06495), DHf2319_10010. Alternatively: ATP + Xanthosine 5'-phosphate + L-Glutamine + H2O <=> AMP + Diphosphate + GMP + L-Glutamate (R01231, EC 6.3.5.2). Catalysed by GMP synthase (glutamine-hydrolysing): guaA, DHf2319_10010.
3) GMP <=> GDP. ATP + GMP <=> ADP + GDP (R00332, EC 2.7.4.8). Catalysed by guanylate kinase: gmk (DHf2319_07390).
4) GDP <=> GTP. ATP + GDP <=> ADP + GTP (R00330, EC 2.7.4.6). Catalysed by nucleoside-diphosphate kinase: ndk.

Pyrimidine ribonucleotide biosynthesis, UMP => UDP/UTP,CDP/CTP (module M00052, complete in this genome)
1) UMP <=> UDP. ATP + UMP <=> ADP + UDP (R00158, EC 2.7.4.22). Catalysed by uridylate kinase: DHf2319_07670.
2) UDP <=> UTP. ATP + UDP <=> ADP + UTP (R00156, EC 2.7.4.6). Catalysed by nucleoside-diphosphate kinase: ndk.
3) UTP => CTP. ATP + UTP + Ammonia <=> ADP + Orthophosphate + CTP (R00571, EC 6.3.4.2). Catalysed by CTP synthase: DHf2319_08725. Alternatively: ATP + UTP + L-Glutamine + H2O <=> ADP + Orthophosphate + CTP + L-Glutamate (R00573, EC 6.3.4.2). Catalysed by CTP synthase: DHf2319_08725.
4) CTP <=> CDP. ATP + CDP <=> ADP + CTP (R00570, EC 2.7.4.6). Catalysed by nucleoside-diphosphate kinase: ndk.

Adenine ribonucleotide biosynthesis, IMP => ADP,ATP (module M00049, complete in this genome)
1) IMP => N6-(1,2-Dicarboxyethyl)-AMP. GTP + IMP + L-Aspartate <=> GDP + Orthophosphate + N6-(1,2-Dicarboxyethyl)-AMP (R01135, EC 6.3.4.4). Catalysed by adenylosuccinate synthase: DHf2319_05075.
2) N6-(1,2-Dicarboxyethyl)-AMP => AMP. N6-(1,2-Dicarboxyethyl)-AMP <=> Fumarate + AMP (R01083, EC 4.3.2.2). Catalysed by adenylosuccinate lyase: purB (DHf2319_06780).
3) AMP <=> ADP. ATP + AMP <=> 2 ADP (R00127, EC 2.7.4.3). Catalysed by adenylate kinase: adk (DHf2319_06950).
4) ADP <=> ATP. ATP + NDP <=> ADP + Nucleoside triphosphate (R00331, EC 2.7.4.6). Catalysed by nucleoside-diphosphate kinase: ndk.

Adenine ribonucleotide degradation, AMP => Urate (module M00958, partly present)
1) AMP => IMP. Reaction R00181.
2) IMP => Inosine. IMP + H2O <=> Inosine + Orthophosphate (R01126, EC 3.1.3.5). Catalysed by 5'/3'-nucleotidase: surE (DHf2319_07290).
3) From the substrate of step 1: AMP => Adenosine. AMP + H2O <=> Adenosine + Orthophosphate (R00183, EC 3.1.3.5). Catalysed by 5'/3'-nucleotidase: surE.
4) Adenosine => Inosine. Adenosine + H2O <=> Inosine + Ammonia (R01560, EC 3.5.4.4). Catalysed by purine-nucleoside/S-methyl-5'-thioadenosine phosphorylase / adenosine deaminase: pgeF (DHf2319_09190).
5) Inosine <=> Hypoxanthine. Inosine + Orthophosphate <=> Hypoxanthine + alpha-D-Ribose 1-phosphate (R01863, EC 2.4.2.1). Catalysed by purine-nucleoside/S-methyl-5'-thioadenosine phosphorylase / adenosine deaminase: pgeF.
6) Hypoxanthine => Xanthine. Reaction R01768 or R01769.
7) Xanthine => Urate. Reaction R02103 or R02107.

Guanine ribonucleotide degradation, GMP => Urate (module M00959, partly present)
1) GMP => Guanosine. GMP + H2O <=> Guanosine + Orthophosphate (R01227, EC 3.1.3.5). Catalysed by 5'/3'-nucleotidase: surE.
2) Guanosine <=> Guanine. Guanosine + Orthophosphate <=> Guanine + alpha-D-Ribose 1-phosphate (R02147, EC 2.4.2.1). Catalysed by purine-nucleoside/S-methyl-5'-thioadenosine phosphorylase / adenosine deaminase: pgeF.
3) Guanine => Xanthine. Reaction R01676.
4) Xanthine => Urate. Reaction R02103 or R02107.

Further reactions
Adenine <=> AMP. AMP + Diphosphate <=> Adenine + 5-Phospho-alpha-D-ribose 1-diphosphate (R00190, EC 2.4.2.7). Catalysed by adenine phosphoribosyltransferase: DHf2319_11525.
dGTP => Deoxyguanosine. dGTP + H2O <=> Deoxyguanosine + Triphosphate (R01856, EC 3.1.5.1). Catalysed by dGTPase: DHf2319_00520.
dGMP => Deoxyguanosine. dGMP + H2O <=> Deoxyguanosine + Orthophosphate (R01968, EC 3.1.3.5). Catalysed by 5'/3'-nucleotidase: surE.
dGMP <=> dGDP. ATP + dGMP <=> ADP + dGDP (R02090, EC 2.7.4.8). Catalysed by guanylate kinase: gmk.
Cytosine => Uracil. Cytosine + H2O <=> Uracil + Ammonia (R00974, EC 3.5.4.1). Catalysed by cytosine/creatinine deaminase: DHf2319_03195.
Uracil => UMP. UMP + Diphosphate <=> Uracil + 5-Phospho-alpha-D-ribose 1-diphosphate (R00966, EC 2.4.2.9). Catalysed by uracil phosphoribosyltransferase: upp (DHf2319_04205); pyrimidine operon attenuation protein / uracil phosphoribosyltransferase: pyrR (DHf2319_12250).
UMP => Uridine. UMP + H2O <=> Uridine + Orthophosphate (R00963, EC 3.1.3.5). Catalysed by 5'/3'-nucleotidase: surE.
CMP => Cytidine. CMP + H2O <=> Cytidine + Orthophosphate (R00511, EC 3.1.3.5). Catalysed by 5'/3'-nucleotidase: surE.
CMP <=> CDP. ATP + CMP <=> ADP + CDP (R00512, EC 2.7.4.25). Catalysed by CMP/dCMP kinase: DHf2319_10180.
dUMP => dUDP. ATP + dUMP <=> ADP + dUDP (R02098, EC 2.7.4.9). Catalysed by dTMP kinase: DHf2319_07560.
dUMP => Deoxyuridine. dUMP + H2O <=> Deoxyuridine + Orthophosphate (R02102, EC 3.1.3.5). Catalysed by 5'/3'-nucleotidase: surE.
dCMP => Deoxycytidine. dCMP + H2O <=> Deoxycytidine + Orthophosphate (R01664, EC 3.1.3.5). Catalysed by 5'/3'-nucleotidase: surE.
dCMP <=> dCDP. ATP + dCMP <=> ADP + dCDP (R01665, EC 2.7.4.25). Catalysed by CMP/dCMP kinase: DHf2319_10180.
dCTP => dUTP. dCTP + H2O <=> dUTP + Ammonia (R02325, EC 3.5.4.13). Catalysed by dCTP deaminase: DHf2319_02215.
dTMP => Thymidine. dTMP + H2O <=> Thymidine + Orthophosphate (R01569, EC 3.1.3.5). Catalysed by 5'/3'-nucleotidase: surE.
Thymidine <=> Thymine. Thymidine + Orthophosphate <=> Thymine + 2-Deoxy-D-ribose 1-phosphate (R01570, EC 2.4.2.4). Catalysed by thymidine phosphorylase: DHf2319_07505, phnN (DHf2319_11970).
dTTP => dTMP. dTTP + H2O <=> dTMP + Diphosphate (R11323, EC 3.6.1.-). Catalysed by nucleoside triphosphate pyrophosphatase: maf (DHf2319_06665).
Adenosine <=> AMP. ATP + Adenosine <=> ADP + AMP (R00185, EC 2.7.1.20). Catalysed by adenosine kinase: DHf2319_12160.
Adenosine <=> Adenine. Adenosine + Orthophosphate <=> Adenine + alpha-D-Ribose 1-phosphate (R01561, EC 2.4.2.1). Catalysed by purine-nucleoside/S-methyl-5'-thioadenosine phosphorylase / adenosine deaminase: pgeF.
Xanthosine 5'-phosphate => Xanthosine. Xanthosine 5'-phosphate + H2O <=> Xanthosine + Orthophosphate (R02719, EC 3.1.3.5). Catalysed by 5'/3'-nucleotidase: surE.
UTP => UMP. UTP + H2O <=> UMP + Diphosphate (R00662, EC 3.6.1.-). Catalysed by nucleoside triphosphate pyrophosphatase: maf.
CTP => CMP. CTP + H2O <=> CMP + Diphosphate (R00515, EC 3.6.1.-). Catalysed by nucleoside triphosphate pyrophosphatase: maf.
XTP => Xanthosine 5'-phosphate. XTP + H2O <=> Xanthosine 5'-phosphate + Diphosphate (R02720, EC 3.6.1.66). Catalysed by XTP/dITP diphosphohydrolase: rdgB (DHf2319_07435).
dIDP <=> dITP. ATP + dIDP <=> ADP + dITP (R03530, EC 2.7.4.6). Catalysed by nucleoside-diphosphate kinase: ndk.
dITP => 2'-Deoxyinosine 5'-phosphate. dITP + H2O <=> 2'-Deoxyinosine 5'-phosphate + Diphosphate (R03531, EC 3.6.1.66). Catalysed by XTP/dITP diphosphohydrolase: rdgB.
2'-Deoxyinosine 5'-phosphate => Deoxyinosine. 2'-Deoxyinosine 5'-phosphate + H2O <=> Deoxyinosine + Orthophosphate (R12958, EC 3.1.3.5). Catalysed by 5'/3'-nucleotidase: surE.
IDP <=> ITP. ATP + IDP <=> ADP + ITP (R00722, EC 2.7.4.6). Catalysed by nucleoside-diphosphate kinase: ndk.
dAMP <=> dADP. ATP + dAMP <=> ADP + dADP (R01547, EC 2.7.4.3). Catalysed by adenylate kinase: adk.
dAMP => Deoxyadenosine. dAMP + H2O <=> Deoxyadenosine + Orthophosphate (R02088, EC 3.1.3.5). Catalysed by 5'/3'-nucleotidase: surE.

Modules complete in this genome
Adenine ribonucleotide biosynthesis, IMP => ADP,ATP (M00049)
Guanine ribonucleotide biosynthesis, IMP => GDP,GTP (M00050)
Pyrimidine ribonucleotide biosynthesis, UMP => UDP/UTP,CDP/CTP (M00052)
Deoxyribonucleotide biosynthesis, ADP/GDP/CDP/UDP => dATP/dGTP/dCTP/dUTP (M00053)
Pyrimidine deoxyribonucleotide biosynthesis, UDP => dTTP (M00938)
